Pathway: Alanine, aspartate and glutamate metabolism - Salmonella enterica subsp. enterica serovar Typhi CT18
KEGG pathway sty00250
Organism: Salmonella enterica subsp. enterica serovar Typhi CT18 (Prokaryotes > Bacteria > Enterobacteria > Salmonella)
The steps and any description are KEGG's general ones. This genome's genes are matched to them by orthology.
Class: Metabolism > Amino acid metabolism

[GABA (gamma-Aminobutyrate) shunt (module M00027, partly present)]
1) L-Glutamate => 4-Aminobutanoate. Reaction R00261. No gene is listed for this step.
2) 4-Aminobutanoate <=> Succinate semialdehyde. 4-Aminobutanoate + 2-Oxoglutarate <=> Succinate semialdehyde + L-Glutamate (R01648, EC 2.6.1.19). Catalysed by 4-aminobutyrate aminotransferase / (S)-3-amino-2-methylpropionate transaminase / 5-aminovalerate transaminase: gabT (STY2912).
3) Succinate semialdehyde => Succinate. Succinate semialdehyde + NAD+ + H2O <=> Succinate + NADH + H+ (R00713, EC 1.2.1.16, 1.2.1.24). Catalysed by succinate-semialdehyde dehydrogenase / glutarate-semialdehyde dehydrogenase: gabD (STY2911); succinate-semialdehyde dehydrogenase: STY1536. Alternatively: Succinate semialdehyde + NADP+ + H2O <=> Succinate + NADPH + H+ (R00714, EC 1.2.1.16, 1.2.1.79). Catalysed by succinate-semialdehyde dehydrogenase / glutarate-semialdehyde dehydrogenase: gabD; succinate-semialdehyde dehydrogenase: STY1536.

[Further reactions]
L-Glutamate <=> Ammonia + 2-Oxoglutarate. L-Glutamate + NADP+ + H2O <=> 2-Oxoglutarate + Ammonia + NADPH + H+ (R00248, EC 1.4.1.13, 1.4.1.4). Catalysed by glutamate dehydrogenase (NADP+): gdhA (STY1815); glutamate synthase (NADPH) large chain: gltB (STY3510); glutamate synthase (NADPH) small chain: gltD (STY3511).
L-Glutamine + 2-Oxoglutarate => L-Glutamate. 2 L-Glutamate + NADP+ <=> L-Glutamine + 2-Oxoglutarate + NADPH + H+ (R00114, EC 1.4.1.13). Catalysed by glutamate synthase (NADPH) large chain: gltB; glutamate synthase (NADPH) small chain: gltD.
L-Glutamate => L-Glutamine. ATP + L-Glutamate + Ammonia <=> ADP + Orthophosphate + L-Glutamine (R00253, EC 6.3.1.2). Catalysed by glutamine synthetase: glnA (STY3874).
L-Glutamine => Ammonia + L-Glutamate. L-Glutamine + H2O <=> L-Glutamate + Ammonia (R00256, EC 6.3.5.5). Catalysed by carbamoyl-phosphate synthase large subunit: carB (STY0077); carbamoyl-phosphate synthase small subunit: carA (STY0076).
L-Glutamine => Carbamoyl phosphate. 2 ATP + L-Glutamine + HCO3- + H2O <=> 2 ADP + Orthophosphate + L-Glutamate + Carbamoyl phosphate (R00575, EC 6.3.5.5). Catalysed by carbamoyl-phosphate synthase large subunit: carB; carbamoyl-phosphate synthase small subunit: carA.
2-Oxoglutaramate => 2-Oxoglutarate. 2-Oxoglutaramate + H2O <=> 2-Oxoglutarate + Ammonia (R00269, EC 3.5.1.3). Catalysed by omega-amidase: STY0353.
L-Glutamine => D-Glucosamine 6-phosphate. L-Glutamine + D-Fructose 6-phosphate <=> L-Glutamate + D-Glucosamine 6-phosphate (R00768, EC 2.6.1.16). Catalysed by glutamine---fructose-6-phosphate transaminase (isomerizing): glmS (STY3917).
L-Glutamine => 5-Phosphoribosylamine. 5-Phosphoribosylamine + Diphosphate + L-Glutamate <=> L-Glutamine + 5-Phospho-alpha-D-ribose 1-diphosphate + H2O (R01072, EC 2.4.2.14). Catalysed by amidophosphoribosyltransferase: purF (STY2592).
(S)-1-Pyrroline-5-carboxylate <=> L-Glutamate. (S)-1-Pyrroline-5-carboxylate + NAD+ + 2 H2O <=> L-Glutamate + NADH + H+ (R00707, EC 1.2.1.88). Catalysed by RHH-type transcriptional regulator, proline utilization regulon repressor / proline dehydrogenase / delta 1-pyrroline-5-carboxylate dehydrogenase: putA (STY1159).
(S)-1-Pyrroline-5-carboxylate <=> L-Glutamate. (S)-1-Pyrroline-5-carboxylate + NADP+ + 2 H2O <=> L-Glutamate + NADPH + H+ (R00708, EC 1.2.1.88). Catalysed by RHH-type transcriptional regulator, proline utilization regulon repressor / proline dehydrogenase / delta 1-pyrroline-5-carboxylate dehydrogenase: putA.
L-Alanine <=> Pyruvate. L-Alanine + 2-Oxoglutarate <=> Pyruvate + L-Glutamate (R00258, EC 2.6.1.2). Catalysed by alanine-synthesizing transaminase: STY2561.
2-Oxosuccinamate => Oxaloacetate. 2-Oxosuccinamate + H2O <=> Oxaloacetate + Ammonia (R00348, EC 3.5.1.3). Catalysed by omega-amidase: STY0353.
L-Aspartate <=> Oxaloacetate. L-Aspartate + 2-Oxoglutarate <=> Oxaloacetate + L-Glutamate (R00355, EC 2.6.1.1). Catalysed by aspartate aminotransferase: aspC (STY1000).
L-Aspartate => Oxaloacetate. L-Aspartate + H2O + Oxygen <=> Oxaloacetate + Ammonia + Hydrogen peroxide (R00357, EC 1.4.3.16). Catalysed by L-aspartate oxidase: nadB (STY2834).
L-Aspartate => L-Asparagine. ATP + L-Aspartate + Ammonia <=> AMP + Diphosphate + L-Asparagine (R00483, EC 6.3.1.1). Catalysed by aspartate--ammonia ligase: asnA (STY3901).
L-Asparagine => L-Aspartate. L-Asparagine + H2O <=> L-Aspartate + Ammonia (R00485, EC 3.5.1.1). Catalysed by L-asparaginase: ansA (STY1820), ansB (STY3259); L-asparaginase / beta-aspartyl-peptidase: ybiK (STY0886).
L-Aspartate => Fumarate. L-Aspartate <=> Fumarate + Ammonia (R00490, EC 4.3.1.1). Catalysed by aspartate ammonia-lyase: aspA (STY4685).
L-Aspartate <=> D-Aspartate (R00491, EC 5.1.1.13). Catalysed by aspartate racemase: STY4866.
L-Aspartate <=> L-Asparagine. ATP + L-Aspartate + L-Glutamine + H2O <=> AMP + Diphosphate + L-Asparagine + L-Glutamate (R00578, EC 6.3.5.4). Catalysed by asparagine synthase (glutamine-hydrolysing): asnB (STY0718).
L-Aspartate => N6-(1,2-Dicarboxyethyl)-AMP. GTP + IMP + L-Aspartate <=> GDP + Orthophosphate + N6-(1,2-Dicarboxyethyl)-AMP (R01135, EC 6.3.4.4). Catalysed by adenylosuccinate synthase: purA (STY4723).
N6-(1,2-Dicarboxyethyl)-AMP => Fumarate. N6-(1,2-Dicarboxyethyl)-AMP <=> Fumarate + AMP (R01083, EC 4.3.2.2). Catalysed by adenylosuccinate lyase: purB (STY1272).
L-Aspartate => N-Carbamoyl-L-aspartate. Carbamoyl phosphate + L-Aspartate <=> Orthophosphate + N-Carbamoyl-L-aspartate (R01397, EC 2.1.3.2). Catalysed by aspartate carbamoyltransferase catalytic subunit: pyrB (STY4800); aspartate carbamoyltransferase regulatory subunit: pyrI (STY4799).
L-Aspartate => N-(L-Arginino)succinate. ATP + L-Citrulline + L-Aspartate <=> AMP + Diphosphate + N-(L-Arginino)succinate (R01954, EC 6.3.4.5). Catalysed by argininosuccinate synthase: argG (STY3470).
N-(L-Arginino)succinate => Fumarate. N-(L-Arginino)succinate <=> Fumarate + L-Arginine (R01086, EC 4.3.2.1). Catalysed by argininosuccinate lyase: argH (STY3750).
